Primary amine metabolism in Salmonella enterica subsp enterica serovar Enteritidis str CHS4
Subsystem of AGORA2 Salmonella enterica subsp enterica serovar Enteritidis str CHS4, a genome-scale metabolic model of Salmonella enterica subsp enterica serovar Enteritidis str CHS4, version 2.01. It holds 3 reactions and 3 genes.

1. Octopamine hydro-lyase (deaminating) (OPMNHL)
   p-Hydroxyphenylethanolamine ⇌ (4-hydroxyphenyl)acetaldehyde + Ammonium  (cytosol)
   Genes: WP_001530644.1 or SEEECHS4_RS26495

2. NADH:trimethylamine-N-oxide oxidoreductase, irreversible (FTMAORi)
   Flavin adenine dinucleotide oxidized + Water + trimethylamine → Flavin adenine dinucleotide reduced + proton + Trimethylamine N-oxide  (cytosol)
   Genes: SEEECHS4_RS25550

3. NADH:trimethylamine-N-oxide oxidorductase, irreversible (NTMAORi)
   2 proton + Nicotinamide adenine dinucleotide - reduced + Trimethylamine N-oxide → Water + Nicotinamide adenine dinucleotide + trimethylamine  (cytosol)
   Genes: SEEECHS4_RS25550

Genes: SEEECHS4_RS25550, WP_001530644.1, SEEECHS4_RS26495